PlantCoreMetabolism v2.0.0 (cropsinsilico/tissue-specific-FBA-models): tetrahydrofolatebiosynthesisI
Organism: an organism or community that the file does not name
3 reactions.

reaction | equation | compartment | EC | gene rule | PMID
DIHYDROFOLATEREDUCT-RXN:Dihydrofolate reductase | H+ + Dihydrofolate + NADPH => Tetrahydrofolate + NADP | mitochondrion | 1.5.1.3 | - | -
GART-RXN:Phosphoribosylglycinamide formyltransferase | 10-FORMYL-THF + 0.42 5-PHOSPHO-RIBOSYL-GLYCINEAMIDE + 0.58 5-PHOSPHO-RIBOSYL-GLYCINEAMIDE => Tetrahydrofolate + 5-P-RIBOSYL-N-FORMYLGLYCINEAMIDE + 0.58 H+ | plastid | 2.1.2.2 | - | -
METHENYLTHFCYCLOHYDRO-RXN:Methenyltetrahydrofolate cyclohydrolase | 5-10-METHENYL-THF + H2O => 10-FORMYL-THF + H+ | cytoplasm | 3.5.4.9 | - | -